One subsystem of AGORA2 Klebsiella pneumoniae DMC0526, a genome-scale metabolic model of Klebsiella pneumoniae DMC0526, version 2.01: 19 reactions and 48 genes.
Reactions are grouped by the subsystem they have in other AGORA2 strains.

1. 2-Hydroxy-3-oxoadipate glyoxylate-lyase (carboxylating)
   2-Hydroxy-3-oxoadipate + CO2 <=> 2-Oxoglutarate + glyoxylate + H+  (cytoplasm)
   Genes: HK54_RS11365

2. Glyoxylate Oxidase
   glyoxylate + H2O + NAD+ => 2 H+ + NADH + oxalate(2-)  (cytoplasm)
   Genes: WP_004151035.1 or WP_004151810.1 or WP_004151779.1 or HK54_RS12505 or WP_004151568.1 or WP_004150814.1 or WP_004152003.1 or WP_002915818.1 or HK54_RS23280 or WP_002901243.1 or HK54_RS02275

3. Glyoxylate synthase, reversible, EC 2.3.3.9
   CoA + H+ + L-malate <=> Acetyl-CoA + glyoxylate + H2O  (cytoplasm)
   Genes: 1284796.3.306_44.peg

4. Glycolate dehydrogenase (NAD), EC 1.1.1.26
   glyoxylate + H+ + NADH => glycolate + NAD+  (cytoplasm)
   Genes: unknown gene and WP_002901726.1

5. Glycolate Dehydrogenase (NADP), EC 1.1.1.79
   glyoxylate + H+ + NADPH => glycolate + NADP+  (cytoplasm)
   Genes: unknown gene and WP_002901726.1

6. N,N-Dimethylformamide amidohydrolase
   DMF|N,N-Dimethylmethanamide|N,N-Dimethylformamide + H2O <=> Dimethylamine + Formate  (cytoplasm)
   Genes: HK54_RS19225

7. Formate Dehydrogenase, EC 1.2.1.2
   Formate + NAD+ => CO2 + NADH  (cytoplasm)
   Genes: HK54_RS02510 or HK54_RS02525 or HK54_RS02520 or HK54_RS02515 or HK54_RS02895 or HK54_RS20795 or HK54_RS20790 or HK54_RS20780 or HK54_RS20785 or HK54_RS20800

8. formamidase, EC 3.5.1.49
   Formamide + H2O => Formate + Ammonium  (cytoplasm)

9. Glycolaldehyde Dehydrogenase, EC 1.2.1.21
   glycolaldehyde + H2O + NAD+ => glycolate + 2 H+ + NADH  (cytoplasm)
   Genes: HK54_RS10715

10. Glycoaldehyde:CO2 ligase, EC 4.1.1.40
   CO2 + glycolaldehyde => H+ + 3-hydroxypyruvate  (cytoplasm)
   Genes: WP_004143067.1 or WP_002916291.1 or HK54_RS07535 or HK54_RS17915 or HK54_RS23435 or HK54_RS21020 or WP_002882947.1

11. hydroxypyruvate isomerase, EC 5.3.1.22
   3-hydroxypyruvate <=> 2-Hydroxy-3-oxopropanoate  (cytoplasm)
   Genes: HK54_RS22645

12. tartronate semialdehyde reductase irreversible
   2-Hydroxy-3-oxopropanoate + H+ + NADH => D-glycerate + NAD+  (cytoplasm)
   Genes: HK54_RS04460 or WP_002917952.1 or HK54_RS04460 or WP_002917952.1

13. Glycerate Kinase, EC 2.7.1.165, 2.7.1.31
   ATP + D-glycerate => D-Glycerate 2-phosphate + ADP + H+  (cytoplasm)
   Genes: WP_002907739.1 or HK54_RS06765 or HK54_RS21660

14. (R,R)-tartrate carboxy-lyase (D-glycerate-forming), EC 4.1.1.73
   H+ + L-tartrate <=> CO2 + D-glycerate  (cytoplasm)
   Genes: (HK54_RS17870 or HK54_RS18995) and (HK54_RS18995 or HK54_RS17870)

15. tartronate semialdehyde reductase, NADP, EC 1.1.1.60
   2-Hydroxy-3-oxopropanoate + H+ + NADPH <=> D-glycerate + NADP+  (cytoplasm)
   Genes: WP_002917952.1 or HK54_RS04460 or WP_002917952.1 or HK54_RS04460

16. lacaldehyde reductase (S-propane-1,2-diol forming), EC 1.1.1.77
   H+ + (S)-lactaldehyde + NADH <=> (S)-propane-1,2-diol + NAD+  (cytoplasm)
   Genes: HK54_RS23630 or WP_004151075.1 or WP_002882871.1 or HK54_RS23630 or WP_002882871.1 or WP_004151075.1

17. Phosphoglycolate Phosphatase, EC 3.1.3.18
   2-phosphonatoglycolate(3-) + H2O => glycolate + phosphate  (cytoplasm)
   Genes: HK54_RS08055 or WP_002920257.1

18. tartrate dehydrogenase, EC 1.1.1.93
   NAD+ + L-tartrate <=> H+ + NADH + Oxaloglycolate  (cytoplasm)
   Genes: ((HK54_RS17870 or HK54_RS18995) and (HK54_RS18995 or HK54_RS17870)) or WP_002901724.1 or WP_002898577.1 or HK54_RS18995 or HK54_RS17870

19. meso-Tartaric acid:NAD+ oxidoreductase, EC 1.1.1.93
   NAD+ + meso-Tartrate <=> H+ + NADH + Oxaloglycolate  (cytoplasm)
   Genes: ((HK54_RS17870 or HK54_RS18995) and (HK54_RS17870 or HK54_RS18995)) or HK54_RS18995 or WP_002901724.1 or WP_002898577.1 or HK54_RS17870

Genes: HK54_RS11365, HK54_RS19225, HK54_RS02510, HK54_RS02525, HK54_RS02520, HK54_RS02515, HK54_RS02895, HK54_RS20795, HK54_RS20790, HK54_RS20780, HK54_RS20785, HK54_RS20800, HK54_RS10715, WP_004143067.1, WP_002916291.1, HK54_RS07535, HK54_RS17915, HK54_RS23435, HK54_RS21020, WP_002882947.1, WP_004151035.1, WP_004151810.1, WP_004151779.1, HK54_RS12505, WP_004151568.1, WP_004150814.1, WP_004152003.1, WP_002915818.1, HK54_RS23280, WP_002901243.1, HK54_RS02275, 1284796.3.306_44.peg, WP_002907739.1, HK54_RS06765, HK54_RS21660, WP_002901726.1, HK54_RS22645, HK54_RS23630, WP_004151075.1, WP_002882871.1, HK54_RS08055, WP_002920257.1, HK54_RS17870, HK54_RS18995, WP_002901724.1, WP_002898577.1, HK54_RS04460, WP_002917952.1

Subsystem: Glyoxylate and dicarboxylate metabolism